agita_genomic (mishakula-group/Dechloromonas_agitata_GSM): L-isoleucine degradation II
Organism: an organism or community that the file does not name
19 reactions and 4 genes.

- 2-Oxoglutarate-c0 + L-Leucine-c0 ⇌ L-Glutamate-c0 + 4MOP-c0 in the cytosol. L-Leucine:2-oxoglutarate aminotransferase (EC 2.6.1.42), encoded by NZ_KI912532_1_1054905_1054018 or NZ_KI912532_1_3609769_3610662.
- 2-Oxoglutarate-c0 + L-Valine-c0 ⇌ L-Glutamate-c0 + 3-Methyl-2-oxobutanoate-c0 in the cytosol. L-Valine:2-oxoglutarate aminotransferase (EC 2.6.1.42), encoded by NZ_KI912532_1_1054905_1054018 or NZ_KI912532_1_3609769_3610662.
- 2-Oxoglutarate-c0 + L-Isoleucine-c0 ⇌ L-Glutamate-c0 + 3MOP-c0 in the cytosol. L-Isoleucine:2-oxoglutarate aminotransferase (EC 2.6.1.42), encoded by NZ_KI912532_1_1054905_1054018 or NZ_KI912532_1_3609769_3610662.
- NAD-c0 + Ethanol-c0 ⇌ H+-c0 + NADH-c0 + Acetaldehyde-c0 in the cytosol. ethanol:NAD+ oxidoreductase (EC 1.1.1.1), encoded by NZ_KI912532_1_1578478_1579611.
- NAD-c0 + Retinol-c0 ⇌ H+-c0 + NADH-c0 + Retinal-c0 in the cytosol. retinol:NAD+ oxidoreductase (EC 1.1.1.1), encoded by NZ_KI912532_1_1578478_1579611.
- H+-c0 + NADH-c0 + Propanal-c0 ⇌ NAD-c0 + Optal-c0 in the cytosol. Propane-1,3-diol:NAD+ 1-oxidoreductase (EC 1.1.1.202), encoded by NZ_KI912532_1_1578478_1579611.
- NAD-c0 + Glycerol-c0 → H+-c0 + NADH-c0 + D-Glyceraldehyde-c0 in the cytosol. Glycerol:NAD+ oxidoreductase (EC 1.1.1.21, 1.1.1.139), encoded by NZ_KI912532_1_1578478_1579611 or NZ_KI912532_1_2258826_2259962. Closed in the default model.
- NAD-c0 + 2-phenylethanol-c0 ⇌ H+-c0 + NADH-c0 + alpha-Tolualdehyde-c0 in the cytosol. Phenylethylalcohol:NAD+ oxidoreductase (EC 1.1.1.1), encoded by NZ_KI912532_1_1578478_1579611.
- NAD-c0 + Tyrosol ⇌ H+-c0 + NADH-c0 + 4-Hydroxyphenylacetaldehyde-c0 in the cytosol. 4-Hydroxyphenylethanol:NAD+ oxidoreductase (EC 1.1.1.1), encoded by NZ_KI912532_1_1578478_1579611.
- NAD-c0 + 5beta-Cholestane-3alpha,7alpha,26-triol ⇌ H+-c0 + NADH-c0 + 3alpha,7alpha-Dihydroxy-5beta-cholestan-26-al in the cytosol. rxn03282 (EC 1.1.1.1), encoded by NZ_KI912532_1_1578478_1579611.
- NAD-c0 + 3,4-Dihydroxyphenylethyleneglycol-c0 ⇌ H+-c0 + NADH-c0 + 3,4-Dihydroxymandelaldehyde-c0 in the cytosol. 3,4-dihydroxyphenylethyleneglycol:NAD+ oxidoreductase (EC 1.1.1.1), encoded by NZ_KI912532_1_1578478_1579611.
- NAD-c0 + Isoamyl alcohol-c0 ⇌ H+-c0 + NADH-c0 + 3-Methylbutanal-c0 in the cytosol. 3-Methylbutanol:NAD(P) oxidoreductase (EC 1.1.1.1), encoded by NZ_KI912532_1_1578478_1579611.
- NAD-c0 + 1-Naphthalenemethanol ⇌ H+-c0 + NADH-c0 + 1-Naphthaldehyde in the cytosol. 1-hydroxymethylnaphthalene:NAD+ oxidoreductase (EC 1.1.1.1), encoded by NZ_KI912532_1_1578478_1579611.
- NAD-c0 + (2-Naphthyl)methanol ⇌ H+-c0 + NADH-c0 + 2-Naphthaldehyde in the cytosol. (2-naphthyl)methanol:NAD+ oxidoreductase (EC 1.1.1.1), encoded by NZ_KI912532_1_1578478_1579611.
- H+-c0 + NADH-c0 + Aldophosphamide ⇌ NAD-c0 + Alcophosphamide in the cytosol. alcophosphamide:NAD+ oxidoreductase (EC 1.1.1.1), encoded by NZ_KI912532_1_1578478_1579611.
- NAD-c0 + 2-Phenyl-1,3-propanediol monocarbamate ⇌ H+-c0 + NADH-c0 + 3-Carbamoyl-2-phenylpropionaldehyde in the cytosol. 2-phenyl-1,3-propanediol monocarbamate:NAD+ oxidoreductase (EC 1.1.1.1), encoded by NZ_KI912532_1_1578478_1579611.
- NAD-c0 + 4-Hydroxy-5-phenyltetrahydro-1,3-oxazin-2-one ⇌ H+-c0 + NADH-c0 + 5-Phenyl-1,3-oxazinane-2,4-dione in the cytosol. 4-hydroxy-5-phenyltetrahydro-1,3-oxazin-2-one:NAD+ oxidoreductase (EC 1.1.1.1), encoded by NZ_KI912532_1_1578478_1579611.
- NAD-c0 + trans-3-Chloro-2-propene-1-ol ⇌ H+-c0 + NADH-c0 + 3-Chloroallyl aldehyde in the cytosol. trans-3-Chloro-2-propene-1-ol:NAD+ oxidoreductase (EC 1.1.1.1), encoded by NZ_KI912532_1_1578478_1579611.
- NAD-c0 + cis-3-Chloro-2-propene-1-ol ⇌ H+-c0 + NADH-c0 + cis-3-Chloroallyl aldehyde in the cytosol. cis-3-Chloro-2-propene-1-ol:NAD+ oxidoreductase (EC 1.1.1.1), encoded by NZ_KI912532_1_1578478_1579611.